# Pinene, camphor and geraniol degradation - Bacillus thuringiensis serovar kurstaki YBT-1520
KEGG pathway bthr00907
Organism: Bacillus thuringiensis serovar kurstaki YBT-1520 (Prokaryotes > Bacteria > Bacilli > Bacillus)
Derived from the reference map by orthology, which does not show that the pathway is active here.
Only part of this genome's gene assignments is listed here.
Class: Metabolism > Metabolism of terpenoids and polyketides

Reactions:
- 3-Hydroxy-3-(4-methylpent-3-en-1-yl)glutaryl-CoA => 7-Methyl-3-oxo-6-octenoyl-CoA. 3-Hydroxy-3-(4-methylpent-3-en-1-yl)glutaryl-CoA <=> 7-Methyl-3-oxo-6-octenoyl-CoA + Acetate (R08090, EC 4.1.3.4). Catalysed by hydroxymethylglutaryl-CoA lyase: YBT1520_17125.
